iEco1335_W3110 (cslavenc/allofbiologyateth): Valine, Leucine, and Isoleucine Metabolism
Organism: an organism or community that the file does not name
15 reactions and 16 genes.

- H+ + 2 Pyruvate => (S)-2-Acetolactate + CO2 in the cytosol. acetolactate synthase (EC 4.1.3.18), encoded by (ECK0079 and ECK0080) or (ECK3661 and ECK3662).
- NADP+ + (R)-2,3-Dihydroxy-3-methylbutanoate <=> (S)-2-Acetolactate + H+ + NADPH in the cytosol. ketol-acid reductoisomerase (2,3-dihydroxy-3-methylbutanoate) (EC 1.1.1.86), encoded by ECK3766.
- (R)-2,3-Dihydroxy-3-methylbutanoate => 3-Methyl-2-oxobutanoate + H2O in the cytosol. dihydroxy-acid dehydratase (2,3-dihydroxy-3-methylbutanoate) (EC 4.2.1.9), encoded by ECK3763.
- 3-Methyl-2-oxobutanoate + Acetyl-CoA + H2O => CoA + H+ + 3-Carboxy-3-hydroxy-4-methylpentanoate in the cytosol. 2-isopropylmalate synthase (EC 4.1.3.12), encoded by ECK0076.
- 2-Isopropylmaleate + H2O <=> 3-Carboxy-3-hydroxy-4-methylpentanoate in the cytosol. 2-isopropylmalate hydratase (EC 4.2.1.33), encoded by ECK0073 and ECK0074.
- 2-Oxoglutarate + L-Valine <=> 3-Methyl-2-oxobutanoate + L-Glutamate in the cytosol. valine transaminase (EC 2.6.1.42), encoded by ECK3762.
- 2-Oxoglutarate + L-Isoleucine <=> (S)-3-Methyl-2-oxopentanoate + L-Glutamate in the cytosol. isoleucine transaminase (EC 2.6.1.42), encoded by ECK3762.
- 4-Methyl-2-oxopentanoate + L-Glutamate => 2-Oxoglutarate + L-Leucine in the cytosol. leucine transaminase (irreversible) (EC 2.6.1.42), encoded by (ECK3762) or (ECK4046).
- 3-Carboxy-2-hydroxy-4-methylpentanoate + NAD+ => 3-Carboxy-4-methyl-2-oxopentanoate + H+ + NADH in the cytosol. 3-isopropylmalate dehydrogenase (EC 1.1.1.85), encoded by ECK0075.
- 3-Carboxy-4-methyl-2-oxopentanoate + H+ => 4-Methyl-2-oxopentanoate + CO2 in the cytosol. 2-Oxo-4-methyl-3-carboxypentanoate decarboxylation, encoded by ECK0075.
- 3-Carboxy-2-hydroxy-4-methylpentanoate <=> 2-Isopropylmaleate + H2O in the cytosol. 3-isopropylmalate dehydratase (EC 4.2.1.33), encoded by ECK0073 and ECK0074.
- L-Threonine => 2-Oxobutanoate + Ammonium in the cytosol. L-threonine deaminase, encoded by (ECK3106) or (ECK1812) or (ECK2792) or (ECK3764).
- 2-Oxobutanoate + H+ + Pyruvate => (S)-2-Aceto-2-hydroxybutanoate + CO2 in the cytosol. 2-aceto-2-hydroxybutanoate synthase, encoded by (ECK3661 and ECK3662) or (ECK0079 and ECK0080).
- (S)-2-Aceto-2-hydroxybutanoate + H+ + NADPH <=> (R)-2,3-Dihydroxy-3-methylpentanoate + NADP+ in the cytosol. ketol-acid reductoisomerase (2-Acetolactate) (EC 1.1.1.86), encoded by ECK3766.
- (R)-2,3-Dihydroxy-3-methylpentanoate => (S)-3-Methyl-2-oxopentanoate + H2O in the cytosol. Dihydroxy-acid dehydratase (2,3-dihydroxy-3-methylpentanoate), encoded by ECK3763.

Genes: ECK3661, ECK3662, ECK0079, ECK0080, ECK3763, ECK3762, ECK0075, ECK0073, ECK0074, ECK0076, ECK3766, ECK4046, ECK3106, ECK1812, ECK2792, ECK3764